# Phosphotransferase system (PTS) - Stenotrophomonas maltophilia R551-3
KEGG pathway smt02060
Organism: Stenotrophomonas maltophilia R551-3 (Prokaryotes > Bacteria > other Gammaproteobacteria > Stenotrophomonas)
Derived from the reference map by orthology, which does not show that the pathway is active here.
Class: Environmental Information Processing > Membrane transport

The phosphoenolpyruvate (PEP)-dependent phosphotransferase system (PTS) is a major mechanism used by bacteria for uptake of carbohydrates, particularly hexoses, hexitols, and disaccharides, where the source of energy is from PEP. The PTS consists of two general components, enzyme I (EI) and histidine phosphocarrier protein (HPr), and of membrane-bound sugar specific permeases (enzymes II). Each enzyme II (EII) complex consists of one or two hydrophobic integral membrane domains (domains C and D) and two hydrophilic domains (domains A and B). EII complexes may exist as distinct proteins or as a single multidomain protein. The PTS catalyzes the uptake of carbohydrates and their conversion into their respective phosphoesters during transport. There are four successive phosphoryl transfers in the PTS. Initial autophosphorylation of EI, using PEP as a substrate, is followed by transfer of the phosphoryl group from EI to HPr. EIIA catalyzes the self-phosphoryl transfer from HPr after which the phosphoryl group is transferred to histidine or cysteine residues of EIIB. The sugar is transported through the membrane-bound EIIC and is phosphorylated by the appropriate sugar-specific EIIB.

Interactions and regulation (reference wiring, genes placed by orthology)
Smal_0947 [ptsI] activates Smal_0948 [ptsH] by phosphorylation.
Smal_0948 [ptsH] activates Smal_0949 [manXa] by phosphorylation.
Smal_0949 [manXa] is linked to D-Mannose 6-phosphate (relation type not given).
Smal_0947 [ptsI] activates Smal_2030 [fruB]/Smal_0948 [ptsH] by phosphorylation.
Smal_2030 [fruB]/Smal_0948 [ptsH] activates Smal_2032 [fruA] by phosphorylation.
D-Mannose is linked to Smal_0949 [manXa] (relation type not given).
Smal_2031 [fruK] is linked to beta-D-Fructose 1,6-bisphosphate (relation type not given).
Nitrogen is linked to Smal_0952 [ptsN] (relation type not given).

Genes
Smal_0947: phosphoenolpyruvate-protein phosphotransferase [K08483; EC 2.7.3.9]
Smal_0948: Phosphotransferase system, phosphocarrier protein HPr [K02784]
Smal_0949: PTS system fructose subfamily IIA component [K02793; EC 2.7.1.191]
Smal_2030: phosphoenolpyruvate-protein phosphotransferase [K23993; EC 2.7.3.9, 2.7.1.202]
Smal_2032: PTS system, fructose subfamily, IIC subunit [K02770; EC 2.7.1.202]
Smal_2031: 1-phosphofructokinase [K00882; EC 2.7.1.56]
Smal_0952: putative PTS IIA-like nitrogen-regulatory protein PtsN [K02806; EC 2.7.1.-]

Compounds on the reference map, across all species
Pyruvate; D-Glucose; Ascorbate; Phosphoenolpyruvate; Sucrose; D-Glucose 6-phosphate; D-Fructose; D-Galactose; N-Acetyl-D-glucosamine; D-Mannose; Cellobiose; Maltose; Lactose; D-Mannose 6-phosphate; D-Glucosamine; D-Glucosamine 6-phosphate; D-Fructose 1,6-bisphosphate; N-Acetyl-D-glucosamine 6-phosphate; Mannitol; D-Mannitol 1-phosphate; alpha,alpha'-Trehalose 6-phosphate; Nitrogen; D-Sorbitol; alpha,alpha-Trehalose; D-Fructose 1-phosphate; Sorbitol 6-phosphate; D-Galactose 6-phosphate; N-Acetyl-D-galactosamine; Salicin; Sorbose; Chitobiose; Galactitol; D-Glucoside; D-Galactosamine; N-Acetylmuramate; Sorbose 1-phosphate; Maltose 6'-phosphate; 2-Amino-2-deoxy-D-gluconate; 6-Phospho-beta-D-glucosyl-(1,4)-D-glucose; Lactose 6'-phosphate; Arbutin; Arbutin 6-phosphate; Salicin 6-phosphate; Galactitol 1-phosphate; N-Acetyl-D-galactosamine 6-phosphate; D-Galactosamine 6-phosphate; 2-O-(alpha-D-Mannosyl)-D-glycerate; L-Ascorbate 6-phosphate; Fructoselysine; Fructoselysine 6-phosphate; Sucrose 6-phosphate; N-Acetylmuramic acid 6-phosphate; 2-O-(6-Phospho-alpha-mannosyl)-D-glycerate; D-Glucosaminate-6-phosphate; Glucoselysine; Glucoselysine-6-phosphate; N,N'-Diacetylchitobiose 6'-phosphate

Related pathways
Fructose and mannose metabolism
